Histidine metabolism in Lactiplantibacillus plantarum
Subsystem of Lactobacillus plantarum strain CIF17A2 (Tjmoutinho/Lactobacillus), a genome-scale metabolic model of Lactiplantibacillus plantarum. It holds 14 reactions and 14 genes.
The model file names no subsystems; reactions are grouped by the subsystem or pathway that their identifiers have in BiGG, VMH, KEGG or MetaCyc, so a group may be only a fragment of its pathway.

reaction | equation | compartment | EC | gene rule | PMID
5-Amino-2-oxopentanoate:2-oxoglutarate aminotransferase | 2-Oxoglutarate + L-histidinol-phosphate <=> L-Glutamate + imidazole acetol-phosphate | cytosol | 2.6.1.9 | 1590_._341_._peg_._2224 | -
N-Formimino-L-glutamate formiminohydrolase | L-Glutamate + Formamide => H2O + N-Formimino-L-glutamate | cytosol | 3.5.3.8 | 1590_._341_._peg_._1480 | -
5-Formiminotetrahydrofolate:L-glutamate N-formiminotransferase | L-Glutamate + 5-Formiminotetrahydrofolate <=> Tetrahydrofolate + N-Formimino-L-glutamate | cytosol | 2.1.2.5 | 1590_._341_._peg_._1863 | -
1-(5-phospho-D-ribosyl)-ATP:diphosphate phospho-alpha-D-ribosyl-transferase | ATP + PRPP => PPi + H+ + Phosphoribosyl-ATP | cytosol | 2.4.2.17 | 1590_._341_._peg_._2233 | -
Phosphoribosyl-ATP pyrophosphohydrolase | H2O + Phosphoribosyl-ATP => PPi + 2 H+ + Phosphoribosyl-AMP | cytosol | 3.6.1.31 | 1590_._341_._peg_._2225 and 1590_._341_._peg_._2226 | -
1-(5-phospho-D-ribosyl)-AMP 1,6-hydrolase | H2O + Phosphoribosyl-AMP <=> phosphoribosylformiminoaicar-phosphate | cytosol | 3.5.4.19 | 1590_._341_._peg_._2225 and 1590_._341_._peg_._2226 | -
N-(5'-Phospho-D-ribosylformimino)-5-amino-1- (5''-phospho-D-ribosyl)-4-imidazolecarboxamide ketol-isomerase | H+ + phosphoribosylformiminoaicar-phosphate <=> phosphoribulosylformimino-AICAR-phosphate | cytosol | 5.3.1.16 | 1590_._341_._peg_._2228 | -
Imidazole-glycerol-3-phosphate synthase | L-Glutamine + phosphoribulosylformimino-AICAR-phosphate => L-Glutamate + 2 H+ + D-erythro-imidazol-glycerol-phosphate + AICAR | cytosol | 2.4.2.-, 4.1.3.-, 4.3.2.10 | 1590_._341_._peg_._2227 | -
D-erythro-1-(Imidazol-4-yl)glycerol 3-phosphate hydro-lyase | D-erythro-imidazol-glycerol-phosphate => H2O + imidazole acetol-phosphate | cytosol | 4.2.1.19 | 1590_._341_._peg_._2230 or 1590_._341_._peg_._716 | -
L-Histidinol-phosphate phosphohydrolase | H2O + L-histidinol-phosphate => Phosphate + L-Histidinol | cytosol | 3.1.3.15 | 1590_._341_._peg_._2234 | -
L-Histidinol:NAD+ oxidoreductase | NAD + L-Histidinol <=> NADH + H+ + L-Histidinal | cytosol | 1.1.1.23 | 1590_._341_._peg_._2231 or 1590_._341_._peg_._2231 | -
L-Histidinal:NAD+ oxidoreductase | H2O + NAD + L-Histidinal => NADH + 2 H+ + L-Histidine | cytosol | 1.1.1.23 | 1590_._341_._peg_._2231 or 1590_._341_._peg_._2231 | -
beta-Alanyl-N(pai)-methyl-L-histidine hydrolase | H2O + Anserine <=> beta-Alanine + 1-Methylhistidine | cytosol | 3.4.13.20, 3.4.13.5 | 1590_._341_._peg_._2101 | -
N-Formyl-L-aspartate amidohydrolase | H2O + N-Formyl-L-aspartate <=> L-Aspartate + Formate | cytosol | 3.5.1.15, 3.5.1.8 | 1590_._341_._peg_._1401 | -